Pathway: Metabolic pathways - Agathobacter rectalis DSM 17629 (part 2 of 4)
KEGG pathway ert01100
Organism: Agathobacter rectalis DSM 17629 (Prokaryotes > Bacteria > Clostridia > Agathobacter)
Genes are placed on KEGG's reference pathway by orthology. The organism may not use every step.

Thiamine salvage pathway, HMP/HET => TMP (module M00899, complete in this genome):
Step 3: 4-Amino-2-methyl-5-(phosphooxymethyl)pyrimidine <=> 4-Amino-5-hydroxymethyl-2-methylpyrimidine diphosphate. ATP + 4-Amino-2-methyl-5-(phosphooxymethyl)pyrimidine <=> ADP + 4-Amino-5-hydroxymethyl-2-methylpyrimidine diphosphate (R04509, EC 2.7.4.7). Catalysed by hydroxymethylpyrimidine/phosphomethylpyrimidine kinase: EUR_26100.
Step 4: 4-Amino-5-hydroxymethyl-2-methylpyrimidine diphosphate + 4-Methyl-5-(2-phosphooxyethyl)thiazole <=> Thiamin monophosphate. 4-Amino-5-hydroxymethyl-2-methylpyrimidine diphosphate + 4-Methyl-5-(2-phosphooxyethyl)thiazole <=> Diphosphate + Thiamin monophosphate (R03223, EC 2.5.1.3). Catalysed by thiamine-phosphate pyrophosphorylase: EUR_26090, EUR_31270.

Proline biosynthesis, glutamate => proline (module M00015, complete in this genome):
Step 1: L-Glutamate <=> L-Glutamyl 5-phosphate. ATP + L-Glutamate <=> ADP + L-Glutamyl 5-phosphate (R00239, EC 2.7.2.11). Catalysed by glutamate 5-kinase: EUR_12240.
Step 2: L-Glutamyl 5-phosphate <=> L-Glutamate 5-semialdehyde. L-Glutamate 5-semialdehyde + Orthophosphate + NADP+ <=> L-Glutamyl 5-phosphate + NADPH + H+ (R03313, EC 1.2.1.41). Catalysed by glutamate-5-semialdehyde dehydrogenase: EUR_12270.
Step 3: L-Glutamate 5-semialdehyde <=> (S)-1-Pyrroline-5-carboxylate. L-Glutamate 5-semialdehyde <=> (S)-1-Pyrroline-5-carboxylate + H2O (R03314). Non-enzymatic.
Step 4: (S)-1-Pyrroline-5-carboxylate <=> L-Proline. L-Proline + NADP+ <=> (S)-1-Pyrroline-5-carboxylate + NADPH + H+ (R01251, EC 1.5.1.2). Catalysed by pyrroline-5-carboxylate reductase: EUR_22540.

Phosphatidylethanolamine (PE) biosynthesis, PA => PS => PE (module M00093, complete in this genome):
Step 1: Phosphatidate <=> CDP-diacylglycerol. CTP + Phosphatidate <=> Diphosphate + CDP-diacylglycerol (R01799, EC 2.7.7.41). Catalysed by phosphatidate cytidylyltransferase: EUR_13520.
Step 2: CDP-diacylglycerol <=> Phosphatidylserine. CDP-diacylglycerol + L-Serine <=> CMP + Phosphatidylserine (R01800, EC 2.7.8.8). Catalysed by CDP-diacylglycerol---serine O-phosphatidyltransferase: EUR_25770.
Step 3: Phosphatidylserine <=> Phosphatidylethanolamine. Phosphatidylserine <=> Phosphatidylethanolamine + CO2 (R02055, EC 4.1.1.65). Catalysed by phosphatidylserine decarboxylase: EUR_25780.

Arginine biosynthesis, ornithine => arginine (module M00844, complete in this genome):
Step 1: Carbamoyl phosphate + L-Ornithine <=> L-Citrulline. Carbamoyl phosphate + L-Ornithine <=> Orthophosphate + L-Citrulline (R01398, EC 2.1.3.3). Catalysed by ornithine carbamoyltransferase: EUR_28930.
Step 2: L-Citrulline + L-Aspartate <=> N-(L-Arginino)succinate. ATP + L-Citrulline + L-Aspartate <=> AMP + Diphosphate + N-(L-Arginino)succinate (R01954, EC 6.3.4.5). Catalysed by argininosuccinate synthase: EUR_11830.
Step 3: N-(L-Arginino)succinate <=> L-Arginine + Fumarate. N-(L-Arginino)succinate <=> Fumarate + L-Arginine (R01086, EC 4.3.2.1). Catalysed by argininosuccinate lyase: EUR_17320.

Glycogen biosynthesis, glucose-1P => glycogen/starch (module M00854, complete in this genome):
Step 1: D-Glucose 1-phosphate <=> UDP-glucose. Reaction R00289. No gene is listed for this step.
Step 2: UDP-glucose <=> Amylose. Reaction R00292. No gene is listed for this step.
Step 3: From the substrate of step 1: D-Glucose 1-phosphate <=> ADP-glucose. ATP + D-Glucose 1-phosphate <=> Diphosphate + ADP-glucose (R00948, EC 2.7.7.27). Catalysed by glucose-1-phosphate adenylyltransferase: EUR_01030, EUR_01040, EUR_17860, EUR_17870.
Step 4: ADP-glucose <=> Amylose. ADP-glucose + Amylose <=> ADP + Amylose (R02421, EC 2.4.1.21). Catalysed by starch synthase: EUR_16230, EUR_17450.
Step 5: Amylose <=> Starch (R02110, EC 2.4.1.18). Catalysed by 1,4-alpha-glucan branching enzyme: EUR_28650.

Cysteine biosynthesis, serine => cysteine (module M00021, complete in this genome):
Step 1: L-Serine <=> O-Acetyl-L-serine. L-Serine + Acetyl-CoA <=> O-Acetyl-L-serine + CoA (R00586, EC 2.3.1.30). Catalysed by serine O-acetyltransferase: EUR_18680, EUR_18800, EUR_19020.
Step 2: O-Acetyl-L-serine + Hydrogen sulfide <=> L-Cysteine. O-Acetyl-L-serine + Hydrogen sulfide <=> L-Cysteine + Acetate (R00897, EC 2.5.1.47). Catalysed by cysteine synthase: EUR_26550, EUR_32080.

Phosphate acetyltransferase-acetate kinase pathway, acetyl-CoA => acetate (module M00579, complete in this genome):
Step 1: Acetyl-CoA <=> Acetyl phosphate. Acetyl-CoA + Orthophosphate <=> CoA + Acetyl phosphate (R00230, EC 2.3.1.8). Catalysed by phosphate acetyltransferase: EUR_10150.
Step 2: Acetyl phosphate <=> Acetate. ATP + Acetate <=> ADP + Acetyl phosphate (R00315, EC 2.7.2.1). Catalysed by acetate kinase: EUR_09670.

Glycogen degradation, glycogen => glucose-6P (module M00855, complete in this genome):
Step 1: Starch <=> D-Glucose 1-phosphate. Starch + Orthophosphate <=> Amylose + D-Glucose 1-phosphate (R02111, EC 2.4.1.1). Catalysed by glycogen phosphorylase: EUR_20850, EUR_27100; 4-alpha-glucanotransferase: EUR_14230; pullulanase: EUR_14250.
Step 2: D-Glucose 1-phosphate <=> D-Glucose 6-phosphate (R08639, EC 5.4.2.2). Catalysed by phosphoglucomutase: EUR_25390.

De novo purine biosynthesis, PRPP + glutamine => IMP (module M00048, partly present):
Step 1: 5-Phospho-alpha-D-ribose 1-diphosphate + L-Glutamine <=> 5-Phosphoribosylamine. Reaction R01072. No gene is listed for this step.
Step 2: 5-Phosphoribosylamine <=> 5'-Phosphoribosylglycinamide. ATP + 5-Phosphoribosylamine + Glycine <=> ADP + Orthophosphate + 5'-Phosphoribosylglycinamide (R04144, EC 6.3.4.13). Catalysed by phosphoribosylamine---glycine ligase: EUR_21340.
Step 3: 5'-Phosphoribosylglycinamide <=> 5'-Phosphoribosyl-N-formylglycinamide. 10-Formyltetrahydrofolate + 5'-Phosphoribosylglycinamide <=> Tetrahydrofolate + 5'-Phosphoribosyl-N-formylglycinamide (R04325, EC 2.1.2.2). Catalysed by phosphoribosylglycinamide formyltransferase 1: EUR_21330.
Step 4: 5'-Phosphoribosyl-N-formylglycinamide <=> 2-(Formamido)-N1-(5'-phosphoribosyl)acetamidine. ATP + 5'-Phosphoribosyl-N-formylglycinamide + L-Glutamine + H2O <=> ADP + Orthophosphate + 2-(Formamido)-N1-(5'-phosphoribosyl)acetamidine + L-Glutamate (R04463, EC 6.3.5.3). Catalysed by phosphoribosylformylglycinamidine synthase: EUR_09430.
Step 5: 2-(Formamido)-N1-(5'-phosphoribosyl)acetamidine <=> Aminoimidazole ribotide. ATP + 2-(Formamido)-N1-(5'-phosphoribosyl)acetamidine <=> ADP + Orthophosphate + Aminoimidazole ribotide (R04208, EC 6.3.3.1). Catalysed by phosphoribosylformylglycinamidine cyclo-ligase: EUR_21320.
Step 6: Aminoimidazole ribotide <=> 5-Carboxyamino-1-(5-phospho-D-ribosyl)imidazole. Reaction R07404. No gene is listed for this step.
Step 7: 5-Carboxyamino-1-(5-phospho-D-ribosyl)imidazole <=> 1-(5-Phospho-D-ribosyl)-5-amino-4-imidazolecarboxylate (R07405, EC 5.4.99.18). Catalysed by 5-(carboxyamino)imidazole ribonucleotide mutase: EUR_26670.
Step 8: 1-(5-Phospho-D-ribosyl)-5-amino-4-imidazolecarboxylate <=> 1-(5'-Phosphoribosyl)-5-amino-4-(N-succinocarboxamide)-imidazole. ATP + 1-(5-Phospho-D-ribosyl)-5-amino-4-imidazolecarboxylate + L-Aspartate <=> ADP + Orthophosphate + 1-(5'-Phosphoribosyl)-5-amino-4-(N-succinocarboxamide)-imidazole (R04591, EC 6.3.2.6). Catalysed by phosphoribosylaminoimidazole-succinocarboxamide synthase: EUR_09360.
Step 9: 1-(5'-Phosphoribosyl)-5-amino-4-(N-succinocarboxamide)-imidazole <=> 1-(5'-Phosphoribosyl)-5-amino-4-imidazolecarboxamide. 1-(5'-Phosphoribosyl)-5-amino-4-(N-succinocarboxamide)-imidazole <=> Fumarate + 1-(5'-Phosphoribosyl)-5-amino-4-imidazolecarboxamide (R04559, EC 4.3.2.2). Catalysed by adenylosuccinate lyase: EUR_09340.
Step 10: 1-(5'-Phosphoribosyl)-5-amino-4-imidazolecarboxamide <=> 1-(5'-Phosphoribosyl)-5-formamido-4-imidazolecarboxamide. 10-Formyltetrahydrofolate + 1-(5'-Phosphoribosyl)-5-amino-4-imidazolecarboxamide <=> Tetrahydrofolate + 1-(5'-Phosphoribosyl)-5-formamido-4-imidazolecarboxamide (R04560, EC 2.1.2.3). Catalysed by phosphoribosylaminoimidazolecarboxamide formyltransferase / IMP cyclohydrolase: EUR_19110.
Step 11: 1-(5'-Phosphoribosyl)-5-formamido-4-imidazolecarboxamide <=> IMP. IMP + H2O <=> 1-(5'-Phosphoribosyl)-5-formamido-4-imidazolecarboxamide (R01127, EC 3.5.4.10). Catalysed by phosphoribosylaminoimidazolecarboxamide formyltransferase / IMP cyclohydrolase: EUR_19110.

Cobalamin biosynthesis, anaerobic, uroporphyrinogen III => sirohydrochlorin => cobyrinate a,c-diamide (module M00924, partly present):
Step 1: Uroporphyrinogen III <=> Precorrin 2. 2 S-Adenosyl-L-methionine + Uroporphyrinogen III <=> 2 S-Adenosyl-L-homocysteine + Precorrin 2 (R03194, EC 2.1.1.107). Catalysed by uroporphyrinogen III methyltransferase / synthase: EUR_19610.
Step 2: Precorrin 2 <=> Sirohydrochlorin. Precorrin 2 + NAD+ <=> Sirohydrochlorin + NADH + H+ (R03947, EC 1.3.1.76). Catalysed by precorrin-2 dehydrogenase: EUR_19590.
Step 3: Sirohydrochlorin <=> Cobalt-sirohydrochlorin. Sirohydrochlorin + Cobalt ion <=> Cobalt-sirohydrochlorin + 2 H+ (R05807, EC 4.99.1.3). Catalysed by sirohydrochlorin cobaltochelatase: EUR_15770.
Step 4: Cobalt-sirohydrochlorin <=> Cobalt-factor III. Cobalt-sirohydrochlorin + S-Adenosyl-L-methionine <=> Cobalt-factor III + S-Adenosyl-L-homocysteine (R05808, EC 2.1.1.151). Catalysed by precorrin-2/cobalt-factor-2 C20-methyltransferase: EUR_21400.
Step 5: Cobalt-factor III <=> Cobalt-precorrin 4. S-Adenosyl-L-methionine + Cobalt-factor III + Reduced acceptor <=> S-Adenosyl-L-homocysteine + Cobalt-precorrin 4 + Acceptor (R11580, EC 2.1.1.272). Catalysed by precorrin-3B C17-methyltransferase / cobalt-factor III methyltransferase: EUR_15600.
Step 6: Cobalt-precorrin 4 <=> Cobalt-precorrin 5A. Cobalt-precorrin 4 + S-Adenosyl-L-methionine <=> Cobalt-precorrin 5A + S-Adenosyl-L-homocysteine (R05810, EC 2.1.1.271). Catalysed by precorrin-4/cobalt-precorrin-4 C11-methyltransferase: EUR_15620.
Step 7: Cobalt-precorrin 5A <=> Cobalt-precorrin 5B. Cobalt-precorrin 5A + H2O <=> Cobalt-precorrin 5B + Acetaldehyde (R07772, EC 3.7.1.12). Catalysed by cobalt-precorrin 5A hydrolase: EUR_15610.
Step 8: Cobalt-precorrin 5B <=> Cobalt-precorrin 6. Cobalt-precorrin 5B + S-Adenosyl-L-methionine <=> Cobalt-precorrin 6 + S-Adenosyl-L-homocysteine (R07773, EC 2.1.1.195). Catalysed by cobalt-precorrin-5B (C1)-methyltransferase: EUR_15630.
Step 9: Cobalt-precorrin 6 <=> Cobalt-dihydro-precorrin 6. Reaction R05812. No gene is listed for this step.
Step 10: Cobalt-dihydro-precorrin 6 <=> Cobalt-precorrin 7. Reaction R07774. No gene is listed for this step.
Step 11: Cobalt-precorrin 7 <=> Cobalt-precorrin 8. Reaction R07775. No gene is listed for this step.
Step 12: Cobalt-precorrin 8 <=> Cobyrinate. Reaction R05814. No gene is listed for this step.
Step 13: Cobyrinate <=> Cob(II)yrinate a,c diamide. Cobyrinate + 2 L-Glutamine + 2 ATP + 2 H2O <=> Cob(II)yrinate a,c diamide + 2 L-Glutamate + 2 ADP + 2 Orthophosphate (R05815, EC 6.3.5.11). Catalysed by cobyrinic acid a,c-diamide synthase: EUR_15580.

Riboflavin biosynthesis, plants and bacteria, GTP => riboflavin/FMN/FAD (module M00125, partly present):
Step 1: GTP <=> 2,5-Diamino-6-(5-phospho-D-ribosylamino)pyrimidin-4(3H)-one. GTP + 4 H2O <=> Formate + 2,5-Diamino-6-(5-phospho-D-ribosylamino)pyrimidin-4(3H)-one + 2 Orthophosphate (R00425, EC 3.5.4.25). Catalysed by 3,4-dihydroxy 2-butanone 4-phosphate synthase / GTP cyclohydrolase II: EUR_06270.
Step 2: 2,5-Diamino-6-(5-phospho-D-ribosylamino)pyrimidin-4(3H)-one <=> 5-Amino-6-(5'-phosphoribosylamino)uracil. 2,5-Diamino-6-(5-phospho-D-ribosylamino)pyrimidin-4(3H)-one + H2O <=> 5-Amino-6-(5'-phosphoribosylamino)uracil + Ammonia (R03459, EC 3.5.4.26). Catalysed by diaminohydroxyphosphoribosylaminopyrimidine deaminase / 5-amino-6-(5-phosphoribosylamino)uracil reductase: EUR_06250.
Step 3: 5-Amino-6-(5'-phosphoribosylamino)uracil <=> 5-Amino-6-(5'-phospho-D-ribitylamino)uracil. 5-Amino-6-(5'-phospho-D-ribitylamino)uracil + NADP+ <=> 5-Amino-6-(5'-phosphoribosylamino)uracil + NADPH + H+ (R03458, EC 1.1.1.193). Catalysed by diaminohydroxyphosphoribosylaminopyrimidine deaminase / 5-amino-6-(5-phosphoribosylamino)uracil reductase: EUR_06250.
Step 4: 5-Amino-6-(5'-phospho-D-ribitylamino)uracil <=> 5-Amino-6-(1-D-ribitylamino)uracil. Reaction R07280. No gene is listed for this step.
Step 5: New starting compound: D-Ribulose 5-phosphate <=> L-3,4-Dihydroxybutan-2-one 4-phosphate. D-Ribulose 5-phosphate <=> L-3,4-Dihydroxybutan-2-one 4-phosphate + Formate (R07281, EC 4.1.99.12). Catalysed by 3,4-dihydroxy 2-butanone 4-phosphate synthase / GTP cyclohydrolase II: EUR_06270.
Step 6: 5-Amino-6-(1-D-ribitylamino)uracil + L-3,4-Dihydroxybutan-2-one 4-phosphate <=> 6,7-Dimethyl-8-(D-ribityl)lumazine. 5-Amino-6-(1-D-ribitylamino)uracil + L-3,4-Dihydroxybutan-2-one 4-phosphate <=> 6,7-Dimethyl-8-(D-ribityl)lumazine + 2 H2O + Orthophosphate (R04457, EC 2.5.1.78). Catalysed by 6,7-dimethyl-8-ribityllumazine synthase: EUR_06280.
Step 7: 6,7-Dimethyl-8-(D-ribityl)lumazine <=> Riboflavin. 2 6,7-Dimethyl-8-(D-ribityl)lumazine <=> Riboflavin + 5-Amino-6-(1-D-ribitylamino)uracil (R00066, EC 2.5.1.9). Catalysed by riboflavin synthase: EUR_06260.
Step 8: Riboflavin <=> FMN. ATP + Riboflavin <=> ADP + FMN (R00549, EC 2.7.1.26). Catalysed by riboflavin kinase / FMN adenylyltransferase: EUR_15830.
Step 9: FMN <=> FAD. ATP + FMN <=> Diphosphate + FAD (R00161, EC 2.7.7.2). Catalysed by riboflavin kinase / FMN adenylyltransferase: EUR_15830.

Histidine biosynthesis, PRPP => histidine (module M00026, partly present):
Step 1: 5-Phospho-alpha-D-ribose 1-diphosphate <=> 1-(5-Phospho-D-ribosyl)-ATP. 1-(5-Phospho-D-ribosyl)-ATP + Diphosphate <=> ATP + 5-Phospho-alpha-D-ribose 1-diphosphate (R01071, EC 2.4.2.17). Catalysed by ATP phosphoribosyltransferase: EUR_12610; ATP phosphoribosyltransferase regulatory subunit: EUR_12600.
Step 2: 1-(5-Phospho-D-ribosyl)-ATP <=> Phosphoribosyl-AMP. Reaction R04035. No gene is listed for this step.
Step 3: Phosphoribosyl-AMP <=> 5-(5-Phospho-D-ribosylaminoformimino)-1-(5-phosphoribosyl)-imidazole-4-carboxamide. Reaction R04037. No gene is listed for this step.
Step 4: 5-(5-Phospho-D-ribosylaminoformimino)-1-(5-phosphoribosyl)-imidazole-4-carboxamide <=> N-(5'-Phospho-D-1'-ribulosylformimino)-5-amino-1-(5''-phospho-D-ribosyl)-4-imidazolecarboxamide (R04640, EC 5.3.1.16). Catalysed by phosphoribosylformimino-5-aminoimidazole carboxamide ribotide isomerase: EUR_25990.
Step 5: N-(5'-Phospho-D-1'-ribulosylformimino)-5-amino-1-(5''-phospho-D-ribosyl)-4-imidazolecarboxamide <=> D-erythro-1-(Imidazol-4-yl)glycerol 3-phosphate. N-(5'-Phospho-D-1'-ribulosylformimino)-5-amino-1-(5''-phospho-D-ribosyl)-4-imidazolecarboxamide + L-Glutamine <=> D-erythro-1-(Imidazol-4-yl)glycerol 3-phosphate + 1-(5'-Phosphoribosyl)-5-amino-4-imidazolecarboxamide + L-Glutamate (R04558, EC 4.3.2.10). Catalysed by imidazole glycerol-phosphate synthase subunit HisF: EUR_09920; imidazole glycerol-phosphate synthase subunit HisH: EUR_09930.
Step 6: D-erythro-1-(Imidazol-4-yl)glycerol 3-phosphate <=> 3-(Imidazol-4-yl)-2-oxopropyl phosphate. D-erythro-1-(Imidazol-4-yl)glycerol 3-phosphate <=> 3-(Imidazol-4-yl)-2-oxopropyl phosphate + H2O (R03457, EC 4.2.1.19). Catalysed by imidazoleglycerol-phosphate dehydratase: EUR_12630.
Step 7: 3-(Imidazol-4-yl)-2-oxopropyl phosphate <=> L-Histidinol phosphate. L-Histidinol phosphate + 2-Oxoglutarate <=> 3-(Imidazol-4-yl)-2-oxopropyl phosphate + L-Glutamate (R03243, EC 2.6.1.9). Catalysed by histidinol-phosphate aminotransferase: EUR_23380.
Step 8: L-Histidinol phosphate <=> L-Histidinol. L-Histidinol phosphate + H2O <=> L-Histidinol + Orthophosphate (R03013, EC 3.1.3.15). Catalysed by histidinol-phosphatase (PHP family): EUR_09410, EUR_24750.
Step 9: L-Histidinol <=> L-Histidinal. L-Histidinol + NAD+ <=> L-Histidinal + NADH + H+ (R03012, EC 1.1.1.23). Catalysed by histidinol dehydrogenase: EUR_12620.
Step 10: L-Histidinal <=> L-Histidine. L-Histidinal + H2O + NAD+ <=> L-Histidine + NADH + H+ (R01163, EC 1.1.1.23). Catalysed by histidinol dehydrogenase: EUR_12620.

Methionine biosynthesis, aspartate => homoserine => methionine (module M00017, partly present):
Step 1: L-Aspartate <=> 4-Phospho-L-aspartate. Reaction R00480 (EUR_24790), as in step 1 of module M00527.
Step 2: 4-Phospho-L-aspartate <=> L-Aspartate 4-semialdehyde. Reaction R02291 (EUR_17310), as in step 2 of module M00527.
Step 3: L-Aspartate 4-semialdehyde <=> L-Homoserine. Reaction R01773 (EUR_03420), as in step 3 of module M00018. Alternatively: Reaction R01775 (EUR_03420), as in step 3 of module M00018.
Step 4: L-Homoserine <=> O-Succinyl-L-homoserine. Succinyl-CoA + L-Homoserine <=> CoA + O-Succinyl-L-homoserine (R01777, EC 2.3.1.46). Catalysed by homoserine O-succinyltransferase/O-acetyltransferase: EUR_17880.
Step 5: O-Succinyl-L-homoserine <=> L-Cystathionine. Reaction R03260. No gene is listed for this step.
Step 6: From the product of step 3: L-Homoserine <=> O-Phospho-L-homoserine. Reaction R01771 (EUR_08070), as in step 4 of module M00018.
Step 7: O-Phospho-L-homoserine <=> L-Cystathionine. Reaction R13363. No gene is listed for this step.
Step 8: L-Cystathionine <=> L-Homocysteine. L-Cystathionine + H2O <=> L-Homocysteine + Ammonia + Pyruvate (R01286, EC 4.4.1.13). Catalysed by cysteine-S-conjugate beta-lyase: EUR_27950.
Step 9: L-Homocysteine <=> L-Methionine. 5-Methyltetrahydrofolate + L-Homocysteine <=> Tetrahydrofolate + L-Methionine (R00946, EC 2.1.1.13). Catalysed by 5-methyltetrahydrofolate--homocysteine methyltransferase: EUR_10190.

C5 isoprenoid biosynthesis, non-mevalonate pathway (module M00096, partly present):
Step 1: D-Glyceraldehyde 3-phosphate + Pyruvate <=> 1-Deoxy-D-xylulose 5-phosphate. Pyruvate + D-Glyceraldehyde 3-phosphate <=> 1-Deoxy-D-xylulose 5-phosphate + CO2 (R05636, EC 2.2.1.7). Catalysed by 1-deoxy-D-xylulose-5-phosphate synthase: EUR_13030, EUR_17800.
Step 2: 1-Deoxy-D-xylulose 5-phosphate <=> 2-C-Methyl-D-erythritol 4-phosphate. 2-C-Methyl-D-erythritol 4-phosphate + NADP+ <=> 1-Deoxy-D-xylulose 5-phosphate + NADPH + H+ (R05688, EC 1.1.1.267). Catalysed by 1-deoxy-D-xylulose-5-phosphate reductoisomerase: EUR_13510.
Step 3: 2-C-Methyl-D-erythritol 4-phosphate <=> 4-(Cytidine 5'-diphospho)-2-C-methyl-D-erythritol. 2-C-Methyl-D-erythritol 4-phosphate + CTP <=> 4-(Cytidine 5'-diphospho)-2-C-methyl-D-erythritol + Diphosphate (R05633, EC 2.7.7.60). Catalysed by 2-C-methyl-D-erythritol 4-phosphate cytidylyltransferase: EUR_03730.
Step 4: 4-(Cytidine 5'-diphospho)-2-C-methyl-D-erythritol <=> 2-Phospho-4-(cytidine 5'-diphospho)-2-C-methyl-D-erythritol. 4-(Cytidine 5'-diphospho)-2-C-methyl-D-erythritol + ATP <=> 2-Phospho-4-(cytidine 5'-diphospho)-2-C-methyl-D-erythritol + ADP (R05634, EC 2.7.1.148). Catalysed by 4-diphosphocytidyl-2-C-methyl-D-erythritol kinase: EUR_20280.
Step 5: 2-Phospho-4-(cytidine 5'-diphospho)-2-C-methyl-D-erythritol <=> 2-C-Methyl-D-erythritol 2,4-cyclodiphosphate. 2-Phospho-4-(cytidine 5'-diphospho)-2-C-methyl-D-erythritol <=> 2-C-Methyl-D-erythritol 2,4-cyclodiphosphate + CMP (R05637, EC 4.6.1.12). Catalysed by 2-C-methyl-D-erythritol 2,4-cyclodiphosphate synthase: EUR_10140.
Step 6: 2-C-Methyl-D-erythritol 2,4-cyclodiphosphate <=> 1-Hydroxy-2-methyl-2-butenyl 4-diphosphate. 2-C-Methyl-D-erythritol 2,4-cyclodiphosphate + 2 Reduced ferredoxin <=> 1-Hydroxy-2-methyl-2-butenyl 4-diphosphate + H2O + 2 Oxidized ferredoxin (R08689, EC 1.17.7.1). Catalysed by (E)-4-hydroxy-3-methylbut-2-enyl-diphosphate synthase: EUR_13490. Alternatively: 1-Hydroxy-2-methyl-2-butenyl 4-diphosphate + H2O + Oxidized flavodoxin <=> 2-C-Methyl-D-erythritol 2,4-cyclodiphosphate + Reduced flavodoxin (R10859, EC 1.17.7.3). Catalysed by (E)-4-hydroxy-3-methylbut-2-enyl-diphosphate synthase: EUR_13490.
Step 7: 1-Hydroxy-2-methyl-2-butenyl 4-diphosphate <=> Isopentenyl diphosphate. 1-Hydroxy-2-methyl-2-butenyl 4-diphosphate + 2 Reduced ferredoxin + 2 H+ <=> Isopentenyl diphosphate + 2 Oxidized ferredoxin + H2O (R05884, EC 1.17.7.4). Catalysed by 4-hydroxy-3-methylbut-2-en-1-yl diphosphate reductase: EUR_12130.
Step 8: Isopentenyl diphosphate <=> Dimethylallyl diphosphate. Reaction R01123. No gene is listed for this step.

Shikimate pathway, phosphoenolpyruvate + erythrose-4P => chorismate (module M00022, partly present):
Step 1: Phosphoenolpyruvate + D-Erythrose 4-phosphate <=> 2-Dehydro-3-deoxy-D-arabino-heptonate 7-phosphate. Phosphoenolpyruvate + D-Erythrose 4-phosphate + H2O <=> 2-Dehydro-3-deoxy-D-arabino-heptonate 7-phosphate + Orthophosphate (R01826, EC 2.5.1.54). Catalysed by 3-deoxy-7-phosphoheptulonate synthase: EUR_17920.
Step 2: 2-Dehydro-3-deoxy-D-arabino-heptonate 7-phosphate <=> 3-Dehydroquinate. 2-Dehydro-3-deoxy-D-arabino-heptonate 7-phosphate <=> 3-Dehydroquinate + Orthophosphate (R03083, EC 4.2.3.4). Catalysed by 3-dehydroquinate synthase: EUR_09690.
Step 3: 3-Dehydroquinate <=> 3-Dehydroshikimate. 3-Dehydroquinate <=> 3-Dehydroshikimate + H2O (R03084, EC 4.2.1.10). Catalysed by 3-dehydroquinate dehydratase I: EUR_24330.
Step 4: 3-Dehydroshikimate <=> Shikimate. Reaction R02413. No gene is listed for this step.
Step 5: Shikimate <=> Shikimate 3-phosphate. ATP + Shikimate <=> ADP + Shikimate 3-phosphate (R02412, EC 2.7.1.71). Catalysed by shikimate kinase: EUR_01110, EUR_24380.
Step 6: Shikimate 3-phosphate <=> 5-O-(1-Carboxyvinyl)-3-phosphoshikimate. Phosphoenolpyruvate + Shikimate 3-phosphate <=> Orthophosphate + 5-O-(1-Carboxyvinyl)-3-phosphoshikimate (R03460, EC 2.5.1.19). Catalysed by 3-phosphoshikimate 1-carboxyvinyltransferase: EUR_16410.
Step 7: 5-O-(1-Carboxyvinyl)-3-phosphoshikimate <=> Chorismate. 5-O-(1-Carboxyvinyl)-3-phosphoshikimate <=> Chorismate + Orthophosphate (R01714, EC 4.2.3.5). Catalysed by chorismate synthase: EUR_14780.

Thiamine biosynthesis, prokaryotes, AIR (+ DXP/tyrosine) => TMP/TPP (module M00127, partly present):
Step 1: Sulfur-carrier protein <=> Adenylyl-[sulfur-carrier protein]. Reaction R07459. No gene is listed for this step.
Step 2: Adenylyl-[sulfur-carrier protein] <=> Thiocarboxy-[sulfur-carrier protein]. [Enzyme]-S-sulfanylcysteine + Adenylyl-[sulfur-carrier protein] + Reduced acceptor <=> AMP + Thiocarboxy-[sulfur-carrier protein] + [Enzyme]-cysteine + Acceptor (R07461, EC 2.8.1.4). Catalysed by tRNA uracil 4-sulfurtransferase: EUR_15470.
Step 3: New starting compound: L-Tyrosine <=> Iminoglycine. L-Tyrosine + S-Adenosyl-L-methionine + Reduced acceptor <=> Iminoglycine + 4-Cresol + 5'-Deoxyadenosine + L-Methionine + Acceptor (R10246, EC 4.1.99.19). Catalysed by 2-iminoacetate synthase: EUR_31280, EUR_31370.
Step 4: 1-Deoxy-D-xylulose 5-phosphate + Iminoglycine + Thiocarboxy-[sulfur-carrier protein] <=> 2-[(2R,5Z)-2-Carboxy-4-methylthiazol-5(2H)-ylidene]ethyl phosphate. 1-Deoxy-D-xylulose 5-phosphate + Iminoglycine + Thiocarboxy-[sulfur-carrier protein] <=> 2-[(2R,5Z)-2-Carboxy-4-methylthiazol-5(2H)-ylidene]ethyl phosphate + Sulfur-carrier protein + 2 H2O (R10247, EC 2.8.1.10). Catalysed by thiazole synthase: EUR_31290.
Step 5: 2-[(2R,5Z)-2-Carboxy-4-methylthiazol-5(2H)-ylidene]ethyl phosphate <=> 2-(2-Carboxy-4-methylthiazol-5-yl)ethyl phosphate. Reaction R09977. No gene is listed for this step.
Step 6: New starting compound: Aminoimidazole ribotide <=> 4-Amino-2-methyl-5-(phosphooxymethyl)pyrimidine. Aminoimidazole ribotide + S-Adenosyl-L-methionine <=> 4-Amino-2-methyl-5-(phosphooxymethyl)pyrimidine + 5'-Deoxyadenosine + L-Methionine + Formate + CO (R03472, EC 4.1.99.17). Catalysed by phosphomethylpyrimidine synthase: EUR_26110.
Step 7: 4-Amino-2-methyl-5-(phosphooxymethyl)pyrimidine <=> 4-Amino-5-hydroxymethyl-2-methylpyrimidine diphosphate. Reaction R04509 (EUR_26100), as in step 3 of module M00899.
Step 8: 4-Amino-5-hydroxymethyl-2-methylpyrimidine diphosphate + 2-(2-Carboxy-4-methylthiazol-5-yl)ethyl phosphate <=> Thiamin monophosphate. 4-Amino-5-hydroxymethyl-2-methylpyrimidine diphosphate + 2-(2-Carboxy-4-methylthiazol-5-yl)ethyl phosphate <=> Thiamin monophosphate + Diphosphate + CO2 (R10712, EC 2.5.1.3). Catalysed by thiamine-phosphate pyrophosphorylase: EUR_26090, EUR_31270.
Step 9: Thiamin monophosphate <=> Thiamin diphosphate. Reaction R00617. No gene is listed for this step.

Pimeloyl-ACP biosynthesis, BioC-BioH pathway, malonyl-ACP => pimeloyl-ACP (module M00572, partly present):
Step 1: Malonyl-[acyl-carrier protein] <=> Malonyl-[acp] methyl ester. Reaction R09543. No gene is listed for this step.
Step 2: Malonyl-[acp] methyl ester <=> 3-Ketoglutaryl-[acp] methyl ester. Malonyl-[acp] methyl ester + Malonyl-[acyl-carrier protein] <=> 3-Ketoglutaryl-[acp] methyl ester + CO2 + Acyl-carrier protein (R10115, EC 2.3.1.179). Catalysed by 3-oxoacyl-[acyl-carrier-protein] synthase II: EUR_06160.
Step 3: 3-Ketoglutaryl-[acp] methyl ester <=> 3-Hydroxyglutaryl-[acp] methyl ester. 3-Ketoglutaryl-[acp] methyl ester + NADPH + H+ <=> 3-Hydroxyglutaryl-[acp] methyl ester + NADP+ (R10116, EC 1.1.1.100). Catalysed by 3-oxoacyl-[acyl-carrier protein] reductase: EUR_06150, EUR_08150.
Step 4: 3-Hydroxyglutaryl-[acp] methyl ester <=> Enoylglutaryl-[acp] methyl ester. 3-Hydroxyglutaryl-[acp] methyl ester <=> Enoylglutaryl-[acp] methyl ester + H2O (R10117, EC 4.2.1.59). Catalysed by 3-hydroxyacyl-[acyl-carrier-protein] dehydratase: EUR_06170.
Step 5: Enoylglutaryl-[acp] methyl ester <=> Glutaryl-[acp] methyl ester. Reaction R10118. No gene is listed for this step.
Step 6: Glutaryl-[acp] methyl ester <=> 3-Ketopimeloyl-[acp] methyl ester. Glutaryl-[acp] methyl ester + Malonyl-[acyl-carrier protein] <=> 3-Ketopimeloyl-[acp] methyl ester + CO2 + Acyl-carrier protein (R10119, EC 2.3.1.179). Catalysed by 3-oxoacyl-[acyl-carrier-protein] synthase II: EUR_06160.
Step 7: 3-Ketopimeloyl-[acp] methyl ester <=> 3-Hydroxypimeloyl-[acp] methyl ester. 3-Ketopimeloyl-[acp] methyl ester + NADPH + H+ <=> 3-Hydroxypimeloyl-[acp] methyl ester + NADP+ (R10120, EC 1.1.1.100). Catalysed by 3-oxoacyl-[acyl-carrier protein] reductase: EUR_06150, EUR_08150.
Step 8: 3-Hydroxypimeloyl-[acp] methyl ester <=> Enoylpimeloyl-[acp] methyl ester. 3-Hydroxypimeloyl-[acp] methyl ester <=> Enoylpimeloyl-[acp] methyl ester + H2O (R10121, EC 4.2.1.59). Catalysed by 3-hydroxyacyl-[acyl-carrier-protein] dehydratase: EUR_06170.
Step 9: Enoylpimeloyl-[acp] methyl ester <=> Pimeloyl-[acyl-carrier protein] methyl ester. Reaction R10122. No gene is listed for this step.
Step 10: Pimeloyl-[acyl-carrier protein] methyl ester <=> Pimeloyl-[acyl-carrier protein]. Reaction R09725. No gene is listed for this step.

Guanine ribonucleotide biosynthesis, IMP => GDP,GTP (module M00050, partly present):
Step 1: IMP <=> Xanthosine 5'-phosphate. IMP + NAD+ + H2O <=> Xanthosine 5'-phosphate + NADH + H+ (R01130, EC 1.1.1.205). Catalysed by IMP dehydrogenase: EUR_25980.
Step 2: Xanthosine 5'-phosphate <=> GMP. ATP + Xanthosine 5'-phosphate + Ammonia <=> AMP + Diphosphate + GMP (R01230, EC 6.3.5.2). Catalysed by GMP synthase (glutamine-hydrolysing): EUR_02310. Alternatively: ATP + Xanthosine 5'-phosphate + L-Glutamine + H2O <=> AMP + Diphosphate + GMP + L-Glutamate (R01231, EC 6.3.5.2). Catalysed by GMP synthase (glutamine-hydrolysing): EUR_02310.
Step 3: GMP <=> GDP. ATP + GMP <=> ADP + GDP (R00332, EC 2.7.4.8). Catalysed by guanylate kinase: EUR_05360, EUR_10170, EUR_12480.
Step 4: GDP <=> GTP. Reaction R00330. No gene is listed for this step.

Citrate cycle, first carbon oxidation, oxaloacetate => 2-oxoglutarate (module M00010, partly present):
Step 1: Oxaloacetate + Acetyl-CoA <=> Citrate. Citrate + CoA <=> Acetyl-CoA + H2O + Oxaloacetate (R00351, EC 2.3.3.1, 2.3.3.3, 2.3.3.5). Catalysed by citrate synthase: EUR_22510; citrate (Re)-synthase: EUR_16330.
Step 2: Citrate <=> Isocitrate. Reaction R01325 then R01900 or R01324. No gene is listed for this step.
Step 3: Isocitrate <=> 2-Oxoglutarate. Isocitrate + NADP+ <=> Oxalosuccinate + NADPH + H+ (R01899, EC 1.1.1.42). Catalysed by isocitrate dehydrogenase: EUR_16310. Then: Oxalosuccinate <=> 2-Oxoglutarate + CO2 (R00268, EC 1.1.1.42). Catalysed by isocitrate dehydrogenase: EUR_16310. Alternatively: Isocitrate + NADP+ <=> 2-Oxoglutarate + CO2 + NADPH + H+ (R00267, EC 1.1.1.42). Catalysed by isocitrate dehydrogenase: EUR_16310.

Pantothenate biosynthesis, valine/L-aspartate => pantothenate (module M00119, partly present):
Step 1: L-Valine <=> 3-Methyl-2-oxobutanoic acid. Reaction R01214 (EUR_27500), as in step 5 of module M00019.
Step 2: 3-Methyl-2-oxobutanoic acid <=> 2-Dehydropantoate. 5,10-Methylenetetrahydrofolate + 3-Methyl-2-oxobutanoic acid + H2O <=> Tetrahydrofolate + 2-Dehydropantoate (R01226, EC 2.1.2.11). Catalysed by 3-methyl-2-oxobutanoate hydroxymethyltransferase: EUR_26370.
Step 3: 2-Dehydropantoate <=> (R)-Pantoate. Reaction R02472. No gene is listed for this step.
Step 4: New starting compound: L-Aspartate <=> beta-Alanine. L-Aspartate <=> beta-Alanine + CO2 (R00489, EC 4.1.1.11). Catalysed by aspartate 1-decarboxylase: EUR_26390.
Step 5: (R)-Pantoate + beta-Alanine <=> Pantothenate. ATP + (R)-Pantoate + beta-Alanine <=> AMP + Diphosphate + Pantothenate (R02473, EC 6.3.2.1). Catalysed by pantoate--beta-alanine ligase: EUR_26380.

Phenylalanine biosynthesis, chorismate => phenylpyruvate => phenylalanine (module M00024, partly present):
Step 1: Chorismate <=> Prephenate (R01715, EC 5.4.99.5). Catalysed by chorismate mutase: EUR_03410; chorismate mutase / prephenate dehydratase: EUR_16170.
Step 2: Prephenate <=> Phenylpyruvate. Prephenate <=> Phenylpyruvate + H2O + CO2 (R01373, EC 4.2.1.51). Catalysed by chorismate mutase / prephenate dehydratase: EUR_16170.
Step 3: Phenylpyruvate <=> L-Phenylalanine. L-Phenylalanine + 2-Oxoglutarate <=> Phenylpyruvate + L-Glutamate (R00694, EC 2.6.1.1, 2.6.1.9). Catalysed by histidinol-phosphate aminotransferase: EUR_23380; aspartate aminotransferase: EUR_01980.

Tyrosine biosynthesis, chorismate => HPP => tyrosine (module M00025, partly present):
Step 1: Chorismate <=> Prephenate. Reaction R01715 (EUR_03410, EUR_16170), as in step 1 of module M00024.
Step 2: Prephenate <=> 3-(4-Hydroxyphenyl)pyruvate. Prephenate + NAD+ <=> 3-(4-Hydroxyphenyl)pyruvate + CO2 + NADH + H+ (R01728, EC 1.3.1.12). Catalysed by prephenate dehydrogenase: EUR_16400.
Step 3: 3-(4-Hydroxyphenyl)pyruvate <=> L-Tyrosine. L-Tyrosine + 2-Oxoglutarate <=> 3-(4-Hydroxyphenyl)pyruvate + L-Glutamate (R00734, EC 2.6.1.1, 2.6.1.9). Catalysed by histidinol-phosphate aminotransferase: EUR_23380; aspartate aminotransferase: EUR_01980.

C10-C20 isoprenoid biosynthesis, bacteria (module M00364, partly present):
Step 1: Dimethylallyl diphosphate + Isopentenyl diphosphate <=> Geranyl diphosphate. Dimethylallyl diphosphate + Isopentenyl diphosphate <=> Diphosphate + Geranyl diphosphate (R01658, EC 2.5.1.1). Catalysed by geranylgeranyl diphosphate synthase, type II: EUR_17810.
Step 2: Geranyl diphosphate + Isopentenyl diphosphate <=> trans,trans-Farnesyl diphosphate. Geranyl diphosphate + Isopentenyl diphosphate <=> Diphosphate + trans,trans-Farnesyl diphosphate (R02003, EC 2.5.1.10). Catalysed by geranylgeranyl diphosphate synthase, type II: EUR_17810.
Step 3: trans,trans-Farnesyl diphosphate + Isopentenyl diphosphate <=> Geranylgeranyl diphosphate. trans,trans-Farnesyl diphosphate + Isopentenyl diphosphate <=> Diphosphate + Geranylgeranyl diphosphate (R02061, EC 2.5.1.29). Catalysed by geranylgeranyl diphosphate synthase, type II: EUR_17810.

Adenine ribonucleotide biosynthesis, IMP => ADP,ATP (module M00049, partly present):
Step 1: IMP <=> N6-(1,2-Dicarboxyethyl)-AMP. GTP + IMP + L-Aspartate <=> GDP + Orthophosphate + N6-(1,2-Dicarboxyethyl)-AMP (R01135, EC 6.3.4.4). Catalysed by adenylosuccinate synthase: EUR_18370, EUR_21140.
Step 2: N6-(1,2-Dicarboxyethyl)-AMP <=> AMP. N6-(1,2-Dicarboxyethyl)-AMP <=> Fumarate + AMP (R01083, EC 4.3.2.2). Catalysed by adenylosuccinate lyase: EUR_09340.
Step 3: AMP <=> ADP. ATP + AMP <=> 2 ADP (R00127, EC 2.7.4.3). Catalysed by adenylate kinase: EUR_00900.
Step 4: ADP <=> ATP. Reaction R00331. No gene is listed for this step.

Pyrimidine ribonucleotide biosynthesis, UMP => UDP/UTP,CDP/CTP (module M00052, partly present):
Step 1: UMP <=> UDP. ATP + UMP <=> ADP + UDP (R00158, EC 2.7.4.22). Catalysed by uridylate kinase: EUR_13550.
Step 2: UDP <=> UTP. Reaction R00156. No gene is listed for this step.
Step 3: UTP <=> CTP. ATP + UTP + Ammonia <=> ADP + Orthophosphate + CTP (R00571, EC 6.3.4.2). Catalysed by CTP synthase: EUR_03120. Alternatively: ATP + UTP + L-Glutamine + H2O <=> ADP + Orthophosphate + CTP + L-Glutamate (R00573, EC 6.3.4.2). Catalysed by CTP synthase: EUR_03120.
Step 4: CTP <=> CDP. Reaction R00570. No gene is listed for this step.

Isoleucine biosynthesis, pyruvate => 2-oxobutanoate (module M00535, partly present):
Step 1: Pyruvate <=> (R)-2-Methylmalate. Reaction R07399. No gene is listed for this step.
Step 2: (R)-2-Methylmalate <=> 2-Methylmaleate. (R)-2-Methylmalate <=> 2-Methylmaleate + H2O (R03896, EC 4.2.1.35). Catalysed by 3-isopropylmalate/(R)-2-methylmalate dehydratase large subunit: EUR_16540; 3-isopropylmalate/(R)-2-methylmalate dehydratase small subunit: EUR_16530.
Step 3: 2-Methylmaleate <=> D-erythro-3-Methylmalate. 2-Methylmaleate + H2O <=> D-erythro-3-Methylmalate (R03898, EC 4.2.1.35). Catalysed by 3-isopropylmalate/(R)-2-methylmalate dehydratase large subunit: EUR_16540; 3-isopropylmalate/(R)-2-methylmalate dehydratase small subunit: EUR_16530.
Step 4: D-erythro-3-Methylmalate <=> 2-Oxobutanoate. 2-Oxobutanoate + CO2 + NADH + H+ <=> D-erythro-3-Methylmalate + NAD+ (R00994, EC 1.1.1.85). Catalysed by 3-isopropylmalate dehydrogenase: EUR_14740.

Fatty acid biosynthesis, initiation (module M00082, partly present):
Step 1: Acetyl-CoA <=> Malonyl-CoA. Reaction R00742. No gene is listed for this step.
Step 2: Malonyl-CoA <=> Malonyl-[acyl-carrier protein]. Malonyl-CoA + Acyl-carrier protein <=> CoA + Malonyl-[acyl-carrier protein] (R01626, EC 2.3.1.39). Catalysed by [acyl-carrier-protein] S-malonyltransferase: EUR_06140.
Step 3: From the substrate of step 1: Acetyl-CoA <=> Acetyl-[acyl-carrier protein]. Reaction R01624. No gene is listed for this step.
Step 4: Acetyl-[acyl-carrier protein] + Malonyl-[acyl-carrier protein] <=> Acetoacetyl-[acp]. Reaction R04355 (EUR_06160), as in step 1 of module M00083.
- Alternative to steps 3-4: Acetyl-CoA + Malonyl-[acyl-carrier protein] <=> Acetoacetyl-[acp]. Acetyl-CoA + Malonyl-[acyl-carrier protein] <=> Acetoacetyl-[acp] + CoA + CO2 (R10707, EC 2.3.1.180). Catalysed by 3-oxoacyl-[acyl-carrier-protein] synthase III: EUR_06190.
